One subsystem of . (ModelSEED/MicrobiomeNotebooks), a genome-scale metabolic model of Alistipes onderdonkii WAL 8169 = DSM 19147: 12 reactions and 15 genes.
The model file names no subsystems; reactions are grouped by the subsystem or pathway that their identifiers have in BiGG, VMH, KEGG or MetaCyc, so a group may be only a fragment of its pathway.

1. phosphoenolpyruvate:D-arabinose-5-phosphate C-(1-carboxyvinyl)transferase (phosphate-hydrolysing, 2-carboxy-2-oxoethyl-forming), EC 2.5.1.55, 4.1.2.16
   H2O + Phosphoenolpyruvate + D-Arabinose5-phosphate -> Phosphate + 3-Deoxy-D-manno-octulosonate8-phosphate  (cytosol)
   Genes: EMIPPF_01780

2. 3-Deoxy-D-manno-octulosonate-8-phosphate 8-phosphohydrolase, EC 3.1.3.45
   H2O + 3-Deoxy-D-manno-octulosonate8-phosphate -> Phosphate + KDO  (cytosol)
   Genes: EMIPPF_07060 or EMIPPF_07425

3. CTP:3-deoxy-D-manno-octulosonate cytidylyltransferase, EC 2.7.7.38
   CTP + KDO -> PPi + H+ + CMP-KDO  (cytosol)
   Genes: EMIPPF_01785

4. CMP-3-deoxy-D-manno-oct-2-ulosonate:(KDO)-lipid IVA 3-deoxy-D-manno-oct-2-ulosonate transferase, EC 2.4.99.13
   CMP-KDO + KDO-lipid IV(A) <-> CMP + H+ + kdo2-lipid iva  (cytosol)
   Genes: EMIPPF_10785

5. Endotoxin Synthesis (lauroyl transferase), EC 2.3.1.-, 2.3.1.241
   kdo2-lipid iva + Dodecanoyl-ACP -> Lauroyl-KDO2-lipid IV(A) + ACP  (cytosol)
   Genes: EMIPPF_12035 or EMIPPF_12035

6. CMP-3-deoxy-D-manno-oct-2-ulosonate:lipid IVA 3-deoxy-D-manno-oct-2-ulosonate transferase, EC 2.4.99.12
   CMP-KDO + Lipid IV(A) <-> CMP + H+ + KDO-lipid IV(A)  (cytosol)
   Genes: EMIPPF_10785

7. (R)-3-Hydroxytetradecanoly-[acyl-carrier-protein]:UDP-N-acetyl-glucosamine 3-O-(3-hydroxytetradecanoyl)transferase, EC 2.3.1.129
   UDP-N-acetylglucosamine + H+ + HMA -> UDP-3-O-(beta-hydroxymyristoyl)-N-acetylglucosamine + ACP  (cytosol)
   Genes: (EMIPPF_06285 or EMIPPF_06310 or EMIPPF_10805) and EMIPPF_11775

8. UDP-3-O-[(3R)-3-hydroxymyristoyl]-N-acetylglucosamine amidohydrolase, EC 3.5.1.108
   H2O + UDP-3-O-(beta-hydroxymyristoyl)-N-acetylglucosamine <-> Acetate + UDP-3-O-(beta-hydroxymyristoyl)-D-glucosamine  (cytosol)
   Genes: EMIPPF_11780

9. (3R)-3-hydroxymyristoyl-[acyl-carrier protein]:UDP-3-O-[(3R)-3-hydroxymyristoyl]-alpha-D-glucosamine N-acetyltransferase, EC 2.3.1.191
   UDP-3-O-(beta-hydroxymyristoyl)-D-glucosamine + HMA -> UDP-2,3-bis(3-hydroxytetradecanoyl)glucosamine + ACP  (cytosol)
   Genes: EMIPPF_10025

10. UDP-2,3-bis(3-hydroxytetradecanoyl)glucosamine:2,3-bis-(3-hydroxytetradecanoyl)-alpha-D-glucosaminyl-1-phosphate 2,3-bis(3-hydroxytetradecanoyl)-glucosaminyltransferase, EC 2.4.1.182
   UDP-2,3-bis(3-hydroxytetradecanoyl)glucosamine + Lipid X <-> UDP + Lipid A disaccharide  (cytosol)
   Genes: EMIPPF_05770

11. ATP:2,3,2',3'-tetrakis(3-hydroxytetradecanoyl)-D-glucosaminyl-beta-D-1,6-glucosaminyl-alpha-phosphate 4-O'-phosphotransferase, EC 2.7.1.130
   ATP + Lipid A disaccharide -> ADP + H+ + Lipid IV(A)  (cytosol)
   Genes: EMIPPF_01630

12. UDP-2,3-bis[(3R)-3-hydroxymyristoyl]-alpha-D-glucosamine 2,3-bis[(3R)-3-hydroxymyristoyl]-beta-D-glucosaminyl 1-phosphate phosphohydrolase, EC 3.6.1.54
   H2O + UDP-2,3-bis(3-hydroxytetradecanoyl)glucosamine -> 2 H+ + UMP + Lipid X  (cytosol)
   Genes: EMIPPF_03400

Subsystem: Lipopolysaccharide biosynthesis